One subsystem of Diaphorobacter-nitroreducens (paromita98/RECONSTRUCTION-OF-GENOME-SCALE-METABOLIC-MODEL), a genome-scale metabolic model of Diaphorobacter nitroreducens: 7 reactions and 2 genes.

- ATP + Nicotinamide ribonucleotide <-> PPi + NAD in the cytosol. ATP:nicotinamide-nucleotide adenylyltransferase (EC 2.7.7.18), no gene assigned. KEGG R00137; MetaNetX MNXR95841.
- H2O + Nicotinamide -> NH3 + Niacin in the cytosol. Nicotinamide amidohydrolase (EC 3.5.1.19), no gene assigned. KEGG R01268; MetaNetX MNXR101977.
- PRPP + Niacin -> PPi + Nicotinate ribonucleotide in the cytosol. Nicotinate D-ribonucleotide:diphosphate phosphoribosyltransferase (EC 6.3.4.21, 2.4.2.11), encoded by NZ_CP016278_1_1580119_1578926.
- ATP + Nicotinate ribonucleotide <-> PPi + Deamido-NAD in the cytosol. ATP:nicotinamide-nucleotide adenylyltransferase (EC 2.7.7.18), no gene assigned. KEGG R03005; MetaNetX MNXR101978.
- NH3 + ATP + Deamido-NAD -> PPi + 2 H+ + NAD + AMP in the cytosol. deamido-NAD+:ammonia ligase (AMP-forming) (EC 6.3.5.1), encoded by NZ_CP016278_1_752675_754318. KEGG R00189; MetaNetX MNXR101897.
- H2O + ATP + L-Glutamine + Deamido-NAD -> PPi + 2 H+ + NAD + L-Glutamate + AMP in the cytosol. Deamido-NAD+:L-glutamine amido-ligase (AMP-forming) (EC 6.3.5.1), encoded by NZ_CP016278_1_752675_754318. KEGG R00257; MetaNetX MNXR97678.
- H2O + ATP + PRPP + Niacin -> PPi + Phosphate + H+ + ADP + Nicotinate ribonucleotide in the cytosol. nicotinic acid mononucleotide pyrophosphorylase (EC 6.3.4.21, 2.4.2.11), encoded by NZ_CP016278_1_1580119_1578926. KEGG R01724; MetaNetX MNXR101909.

Genes: NZ_CP016278_1_752675_754318, NZ_CP016278_1_1580119_1578926

Subsystem: NAD salvage pathway V (PNC V cycle)